One subsystem of AGORA2 Escherichia coli P0304816 4, a genome-scale metabolic model of Escherichia coli P0304816 4, version 2.01: 11 reactions and 19 genes.

1. glutamate racemase, EC 5.1.1.3
   D-Glutamate ⇌ L-glutamate  (cytosol)
   Genes: 1116180.3.4557.peg

2. 4-aminobutyrate transaminase, EC 2.6.1.19
   4-Aminobutanoate + 2-Oxoglutarate ⇌ L-glutamate + Succinic semialdehyde  (cytosol)
   Genes: ECP03048164_RS09405 or ECP03048164_RS16115

3. L-Alanine Transaminase, EC 2.6.1.2
   2-Oxoglutarate + L-alanine ⇌ L-glutamate + Pyruvate  (cytosol)
   Genes: 1116180.3.2724.peg

4. Glutamine Synthetase, EC 6.3.1.2
   ATP + L-glutamate + Ammonium → ADP + L-glutamine + proton + hydrogenphosphate  (cytosol)
   Genes: 1116180.3.4447_18.peg

5. glutaminase, EC 1.4.1.13, 1.4.7.1, 3.5.1.2, 3.5.1.38, 4.3.3.6, 6.3.4.2, 6.3.5.2, 6.3.5.4, 6.3.5.5
   L-glutamine + Water → L-glutamate + Ammonium  (cytosol)
   Genes: 1116180.3.4039.peg or 1116180.3.853.peg

6. Glutamate Decarboxylase, EC 4.1.1.15
   L-glutamate + proton → 4-Aminobutanoate + Carbon dioxide  (cytosol)
   Genes: ECP03048164_RS11195 or ECP03048164_RS20885 or ECP03048164_RS20550

7. glutamate dehydrogenase (NADP), EC 1.4.1.4
   L-glutamate + Water + Nicotinamide adenine dinucleotide phosphate ⇌ 2-Oxoglutarate + proton + Nicotinamide adenine dinucleotide phosphate - reduced + Ammonium  (cytosol)
   Genes: 1116180.3.2351_8.peg

8. L-Glutamate:NADP+ oxidoreductase (transaminating), EC 1.4.1.13
   2 L-glutamate + Nicotinamide adenine dinucleotide phosphate ⇌ 2-Oxoglutarate + L-glutamine + proton + Nicotinamide adenine dinucleotide phosphate - reduced  (cytosol)
   Genes: ECP03048164_RS19225 and (ECP03048164_RS16010 or ECP03048164_RS19230)

9. glutamate synthase (NADH2), EC 1.4.1.13
   2-Oxoglutarate + L-glutamine + proton + Nicotinamide adenine dinucleotide - reduced → 2 L-glutamate + Nicotinamide adenine dinucleotide  (cytosol)
   Genes: 1116180.3.2953_2.peg or 1116180.3.3391_2.peg or 1116180.3.3749_1.peg or 1116180.3.3750_2.peg

10. 1-pyrroline-5-carboxylate dehydrogenase, EC 1.5.1.12
   1-Pyrroline-5-carboxylate + 2 Water + Nicotinamide adenine dinucleotide → L-glutamate + proton + Nicotinamide adenine dinucleotide - reduced  (cytosol)
   Genes: ECP03048164_RS07485

11. 1-pyrroline-5-carboxylate dehydrogenase, EC 1.5.1.12
   L-Glutamate 5-semialdehyde + Water + Nicotinamide adenine dinucleotide → L-glutamate + 2 proton + Nicotinamide adenine dinucleotide - reduced  (cytosol)
   Genes: ECP03048164_RS07485

Genes: ECP03048164_RS09405, ECP03048164_RS16115, 1116180.3.2724.peg, 1116180.3.4447_18.peg, ECP03048164_RS11195, ECP03048164_RS20885, ECP03048164_RS20550, 1116180.3.2351_8.peg, 1116180.3.4039.peg, 1116180.3.853.peg, ECP03048164_RS19225, ECP03048164_RS16010, ECP03048164_RS19230, 1116180.3.4557.peg, 1116180.3.2953_2.peg, 1116180.3.3391_2.peg, 1116180.3.3749_1.peg, 1116180.3.3750_2.peg, ECP03048164_RS07485

Subsystem: Glutamate metabolism